Carbon fixation in photosynthetic organisms in Halomicronema hongdechloris C2206
Subsystem of KBase model GCF_002075285.2, a genome-scale metabolic model of Halomicronema hongdechloris C2206. It holds 6 reactions and 9 genes.
The model file names no subsystems; reactions are grouped by the subsystem or pathway that their identifiers have in BiGG, VMH, KEGG or MetaCyc, so a group may be only a fragment of its pathway.

- ATP + D-Ribulose5-phosphate <-> ADP + H+ + D-Ribulose 1,5-bisphosphate in the cytosol. ATP:D-ribulose-5-phosphate 1-phosphotransferase (EC 2.7.1.19), encoded by XM38_RS16155.
- H2O + CO2 + D-Ribulose 1,5-bisphosphate <-> 2 H+ + 2 3-Phosphoglycerate in the cytosol. 3-phospho-D-glycerate carboxy-lyase (dimerizing; D-ribulose-1,5-bisphosphate-forming) (EC 4.1.1.39), encoded by XM38_RS05435 or XM38_RS05445.
- Sedoheptulose 1,7-bisphosphate <-> Glycerone-phosphate + D-Erythrose4-phosphate in the cytosol. Sedoheptulose 1,7-bisphosphate D-glyceraldehyde-3-phosphate-lyase (EC 4.1.2.-, 4.1.2.13), encoded by XM38_RS25415 or XM38_RS02625.
- D-fructose-6-phosphate + Glyceraldehyde3-phosphate <-> D-Xylulose5-phosphate + D-Erythrose4-phosphate in the cytosol. D-Fructose 6-phosphate:D-glyceraldehyde-3-phosphate glycolaldehyde transferase (EC 2.2.1.1), encoded by XM38_RS11060 and XM38_RS14955.
- H2O + Sedoheptulose 1,7-bisphosphate -> Phosphate + Sedoheptulose7-phosphate in the cytosol. Sedoheptulose 1,7-bisphosphate 1-phosphohydrolase (EC 3.1.3.11, 3.1.3.37), encoded by XM38_RS05455.
- Phosphate + D-fructose-6-phosphate -> H2O + Acetylphosphate + D-Erythrose4-phosphate in the cytosol. D-fructose-6-phosphate D-erythrose-4-phosphate-lyase (adding phosphate; acetyl-phosphate-forming) (EC 4.1.2.22), encoded by XM38_RS17660.